Microbial metabolism in diverse environments - Brevundimonas sp. MF30-B (part 1 of 2)
KEGG pathway brf01120
Organism: Brevundimonas sp. MF30-B (Prokaryotes > Bacteria > Alphaproteobacteria > Brevundimonas)
The steps and any description are KEGG's general ones. This genome's genes are matched to them by orthology.
Only part of this genome's gene assignments is listed here.
Class: Pathway map

Pentose phosphate pathway, non-oxidative phase, fructose-6P => ribose-5P (module M00007, complete in this genome)
1. D-Fructose 6-phosphate + D-Glyceraldehyde 3-phosphate <=> D-Erythrose 4-phosphate + D-Xylulose 5-phosphate (R01067, EC 2.2.1.1). Catalysed by transketolase: tkt (E4M01_06815).
2. D-Erythrose 4-phosphate + D-Fructose 6-phosphate <=> Sedoheptulose 7-phosphate + D-Glyceraldehyde 3-phosphate. Sedoheptulose 7-phosphate + D-Glyceraldehyde 3-phosphate <=> D-Erythrose 4-phosphate + D-Fructose 6-phosphate (R08575, EC 2.2.1.2). Catalysed by transaldolase: fsa (E4M01_04200).
3. Sedoheptulose 7-phosphate + D-Glyceraldehyde 3-phosphate <=> D-Ribose 5-phosphate + D-Xylulose 5-phosphate (R01641, EC 2.2.1.1). Catalysed by transketolase: tkt.
4. D-Xylulose 5-phosphate <=> D-Ribulose 5-phosphate. D-Ribulose 5-phosphate <=> D-Xylulose 5-phosphate (R01529, EC 5.1.3.1). Catalysed by ribulose-phosphate 3-epimerase: E4M01_02675.
5. D-Ribulose 5-phosphate <=> D-Ribose 5-phosphate. D-Ribose 5-phosphate <=> D-Ribulose 5-phosphate (R01056, EC 5.3.1.6). Catalysed by ribose 5-phosphate isomerase A: rpiA (E4M01_11610).

Entner-Doudoroff pathway, glucose-6P => glyceraldehyde-3P + pyruvate (module M00008, complete in this genome)
1. beta-D-Glucose 6-phosphate <=> D-Glucono-1,5-lactone 6-phosphate. beta-D-Glucose 6-phosphate + NADP+ <=> D-Glucono-1,5-lactone 6-phosphate + NADPH + H+ (R02736, EC 1.1.1.363, 1.1.1.49). Catalysed by glucose-6-phosphate 1-dehydrogenase: zwf (E4M01_00880).
2. D-Glucono-1,5-lactone 6-phosphate <=> 6-Phospho-D-gluconate. D-Glucono-1,5-lactone 6-phosphate + H2O <=> 6-Phospho-D-gluconate (R02035, EC 3.1.1.31). Catalysed by 6-phosphogluconolactonase: pgl (E4M01_00875).
3. 6-Phospho-D-gluconate <=> 2-Dehydro-3-deoxy-6-phospho-D-gluconate. 6-Phospho-D-gluconate <=> 2-Dehydro-3-deoxy-6-phospho-D-gluconate + H2O (R02036, EC 4.2.1.12). Catalysed by phosphogluconate dehydratase: E4M01_00870.
4. 2-Dehydro-3-deoxy-6-phospho-D-gluconate <=> D-Glyceraldehyde 3-phosphate + Pyruvate (R05605, EC 4.1.2.14). Catalysed by 2-dehydro-3-deoxyphosphogluconate aldolase / (4S)-4-hydroxy-2-oxoglutarate aldolase: E4M01_04580.

CAM (Crassulacean acid metabolism), dark (module M00168, complete in this genome)
1. Phosphoenolpyruvate + CO2 <=> Oxaloacetate. Orthophosphate + Oxaloacetate <=> H2O + Phosphoenolpyruvate + CO2 (R00345, EC 4.1.1.31). Catalysed by phosphoenolpyruvate carboxylase: E4M01_02350.
2. Oxaloacetate <=> (S)-Malate. (S)-Malate + NAD+ <=> Oxaloacetate + NADH + H+ (R00342, EC 1.1.1.37). Catalysed by malate dehydrogenase: mdh (E4M01_04805).

CAM (Crassulacean acid metabolism), light (module M00169, complete in this genome)
1. (S)-Malate <=> Pyruvate + CO2. (S)-Malate + NADP+ <=> Pyruvate + CO2 + NADPH + H+ (R00216, EC 1.1.1.40). Catalysed by malate dehydrogenase (oxaloacetate-decarboxylating)(NADP+): E4M01_04975.
2. Pyruvate <=> Phosphoenolpyruvate. ATP + Pyruvate + Orthophosphate <=> AMP + Phosphoenolpyruvate + Diphosphate (R00206, EC 2.7.9.1). Catalysed by pyruvate, orthophosphate dikinase: E4M01_11425.

Reductive pentose phosphate cycle (Calvin cycle) (module M00165, partly present)
1. CO2 + D-Ribulose 1,5-bisphosphate <=> 3-Phospho-D-glycerate. Reaction R00024.
2. 3-Phospho-D-glycerate <=> 3-Phospho-D-glyceroyl phosphate. ATP + 3-Phospho-D-glycerate <=> ADP + 3-Phospho-D-glyceroyl phosphate (R01512, EC 2.7.2.3). Catalysed by phosphoglycerate kinase: E4M01_06060.
3. 3-Phospho-D-glyceroyl phosphate <=> D-Glyceraldehyde 3-phosphate. D-Glyceraldehyde 3-phosphate + Orthophosphate + NAD+ <=> 3-Phospho-D-glyceroyl phosphate + NADH + H+ (R01061, EC 1.2.1.12). Catalysed by glyceraldehyde 3-phosphate dehydrogenase (phosphorylating): gap (E4M01_06070).
4. D-Glyceraldehyde 3-phosphate <=> Glycerone phosphate (R01015, EC 5.3.1.1). Catalysed by triosephosphate isomerase (TIM): E4M01_06745.
5. D-Glyceraldehyde 3-phosphate + Glycerone phosphate <=> D-Fructose 1,6-bisphosphate. D-Fructose 1,6-bisphosphate <=> Glycerone phosphate + D-Glyceraldehyde 3-phosphate (R01068, EC 4.1.2.13). Catalysed by fructose-bisphosphate aldolase, class II: E4M01_06055.
6. D-Fructose 1,6-bisphosphate <=> D-Fructose 6-phosphate. D-Fructose 1,6-bisphosphate + H2O <=> D-Fructose 6-phosphate + Orthophosphate (R00762, EC 3.1.3.11). Catalysed by fructose-1,6-bisphosphatase II / sedoheptulose-1,7-bisphosphatase: glpX (E4M01_07785).
7. D-Fructose 6-phosphate + D-Glyceraldehyde 3-phosphate <=> D-Erythrose 4-phosphate + D-Xylulose 5-phosphate. Reaction R01067 (tkt), as in step 1 of module M00007.
8. D-Erythrose 4-phosphate + Glycerone phosphate <=> Sedoheptulose 1,7-bisphosphate. Sedoheptulose 1,7-bisphosphate <=> Glycerone phosphate + D-Erythrose 4-phosphate (R01829, EC 4.1.2.13). Catalysed by fructose-bisphosphate aldolase, class II: E4M01_06055.
9. From the product of step 7: D-Erythrose 4-phosphate + D-Fructose 6-phosphate <=> Sedoheptulose 7-phosphate + D-Glyceraldehyde 3-phosphate. Reaction R08575 (fsa), as in step 2 of module M00007.
10. From the product of step 8: Sedoheptulose 1,7-bisphosphate <=> Sedoheptulose 7-phosphate. Sedoheptulose 1,7-bisphosphate + H2O <=> Sedoheptulose 7-phosphate + Orthophosphate (R01845, EC 3.1.3.11, 3.1.3.37). Catalysed by fructose-1,6-bisphosphatase II / sedoheptulose-1,7-bisphosphatase: glpX.
11. Sedoheptulose 7-phosphate + D-Glyceraldehyde 3-phosphate <=> D-Ribose 5-phosphate + D-Xylulose 5-phosphate. Reaction R01641 (tkt), as in step 3 of module M00007.
12. D-Ribose 5-phosphate <=> D-Ribulose 5-phosphate. Reaction R01056 (rpiA), as in step 5 of module M00007.
13. From the product of step 11: D-Xylulose 5-phosphate <=> D-Ribulose 5-phosphate. Reaction R01529 (E4M01_02675), as in step 4 of module M00007.
14. D-Ribulose 5-phosphate <=> D-Ribulose 1,5-bisphosphate. Reaction R01523.

Pentose phosphate pathway (Pentose phosphate cycle) (module M00004, partly present)
1. beta-D-Glucose 6-phosphate <=> D-Glucono-1,5-lactone 6-phosphate. Reaction R02736 (zwf), as in step 1 of module M00008. Alternatively: beta-D-Glucose 6-phosphate + NAD+ <=> D-Glucono-1,5-lactone 6-phosphate + NADH + H+ (R10907, EC 1.1.1.363). Catalysed by glucose-6-phosphate 1-dehydrogenase: zwf.
2. D-Glucono-1,5-lactone 6-phosphate <=> 6-Phospho-D-gluconate. Reaction R02035 (pgl), as in step 2 of module M00008.
3. 6-Phospho-D-gluconate <=> D-Ribulose 5-phosphate. Reaction R01528 or R10221.
4. D-Ribulose 5-phosphate <=> D-Xylulose 5-phosphate. Reaction R01529 (E4M01_02675), as in step 4 of module M00007.
5. From the product of step 3: D-Ribulose 5-phosphate <=> D-Ribose 5-phosphate. Reaction R01056 (rpiA), as in step 5 of module M00007.
6. D-Ribose 5-phosphate + D-Xylulose 5-phosphate <=> Sedoheptulose 7-phosphate + D-Glyceraldehyde 3-phosphate. Reaction R01641 (tkt), as in step 3 of module M00007.
7. Sedoheptulose 7-phosphate + D-Glyceraldehyde 3-phosphate <=> D-Erythrose 4-phosphate + D-Fructose 6-phosphate. Reaction R08575 (fsa), as in step 2 of module M00007.
8. D-Erythrose 4-phosphate + D-Xylulose 5-phosphate <=> D-Fructose 6-phosphate + D-Glyceraldehyde 3-phosphate. Reaction R01067 (tkt), as in step 1 of module M00007.
9. D-Fructose 6-phosphate <=> alpha-D-Glucose 6-phosphate. alpha-D-Glucose 6-phosphate <=> D-Fructose 6-phosphate (R13199, EC 5.3.1.9). Catalysed by glucose-6-phosphate isomerase: E4M01_04325.
10. alpha-D-Glucose 6-phosphate <=> beta-D-Glucose 6-phosphate (R02739, EC 5.3.1.9). Catalysed by glucose-6-phosphate isomerase: E4M01_04325.

Reductive citrate cycle (Arnon-Buchanan cycle) (module M00173, partly present)
1. Acetyl-CoA <=> Pyruvate. Reaction R01196 or R10866.
2. Pyruvate <=> Phosphoenolpyruvate. Reaction R00206 (E4M01_11425), as in step 2 of module M00169.
3. Phosphoenolpyruvate <=> Oxaloacetate. Reaction R00345 (E4M01_02350), as in step 1 of module M00168.
4. Oxaloacetate <=> (S)-Malate. Reaction R00342 (mdh), as in step 2 of module M00168.
5. (S)-Malate <=> Fumarate. (S)-Malate <=> Fumarate + H2O (R01082, EC 4.2.1.2). Catalysed by fumarate hydratase, class II: fumC (E4M01_09955).
6. Fumarate <=> Succinate. Quinone + Succinate <=> Hydroquinone + Fumarate (R02164, EC 1.3.5.1). Catalysed by succinate dehydrogenase flavoprotein subunit: E4M01_04405; succinate dehydrogenase iron-sulfur subunit: E4M01_04415; succinate dehydrogenase cytochrome b subunit: sdhC (E4M01_04395); succinate dehydrogenase membrane anchor subunit: sdhD (E4M01_04400).
7. Succinate <=> Succinyl-CoA. ATP + Succinate + CoA <=> ADP + Orthophosphate + Succinyl-CoA (R00405, EC 6.2.1.5). Catalysed by succinyl-CoA synthetase alpha subunit: sucD (E4M01_04295); succinyl-CoA synthetase beta subunit: sucC (E4M01_04290).
8. Succinyl-CoA <=> 2-Oxoglutarate. Reaction R01197.
9. 2-Oxoglutarate <=> Isocitrate. Isocitrate + NADP+ <=> 2-Oxoglutarate + CO2 + NADPH + H+ (R00267, EC 1.1.1.42). Catalysed by isocitrate dehydrogenase: E4M01_02830.
10. Isocitrate <=> cis-Aconitate. Isocitrate <=> cis-Aconitate + H2O (R01900, EC 4.2.1.3). Catalysed by aconitate hydratase: acnA (E4M01_01360).
11. cis-Aconitate <=> Citrate. Citrate <=> cis-Aconitate + H2O (R01325, EC 4.2.1.3). Catalysed by aconitate hydratase: acnA.
12. Citrate <=> (3S)-Citryl-CoA. Reaction R01322.
13. (3S)-Citryl-CoA <=> Oxaloacetate + Acetyl-CoA. Reaction R00354.

Ethylmalonyl pathway (module M00373, partly present)
1. Acetyl-CoA <=> Acetoacetyl-CoA. 2 Acetyl-CoA <=> CoA + Acetoacetyl-CoA (R00238, EC 2.3.1.9). Catalysed by acetyl-CoA C-acetyltransferase: E4M01_00565, E4M01_01440, E4M01_11110, E4M01_14160.
2. Acetoacetyl-CoA <=> (R)-3-Hydroxybutanoyl-CoA. (R)-3-Hydroxybutanoyl-CoA + NADP+ <=> Acetoacetyl-CoA + NADPH + H+ (R01977, EC 1.1.1.36). Catalysed by acetoacetyl-CoA reductase: phbB (E4M01_12575).
3. (R)-3-Hydroxybutanoyl-CoA <=> Crotonoyl-CoA. (R)-3-Hydroxybutanoyl-CoA <=> Crotonoyl-CoA + H2O (R03027, EC 4.2.1.55). Catalysed by 3-hydroxybutyryl-CoA dehydratase: E4M01_05455.
4. Crotonoyl-CoA <=> (2S)-Ethylmalonyl-CoA. Reaction R09291.
5. (2S)-Ethylmalonyl-CoA <=> (2R)-Ethylmalonyl-CoA (R09979, EC 5.1.99.1). Catalysed by methylmalonyl-CoA/ethylmalonyl-CoA epimerase: mce (E4M01_09385).
6. (2R)-Ethylmalonyl-CoA <=> (2S)-Methylsuccinyl-CoA. Reaction R09292.
7. (2S)-Methylsuccinyl-CoA <=> 2-Methylfumaryl-CoA. Reaction R09293.
8. 2-Methylfumaryl-CoA <=> L-erythro-3-Methylmalyl-CoA. Reaction R05076.
9. L-erythro-3-Methylmalyl-CoA <=> Propanoyl-CoA + Glyoxylate. Reaction R00934.
10. Glyoxylate <=> L-Malyl-CoA. Reaction R00473.
11. L-Malyl-CoA <=> (S)-Malate. Reaction R10612.
12. From the product of step 9: Propanoyl-CoA <=> (S)-Methylmalonyl-CoA. ATP + Propanoyl-CoA + HCO3- <=> ADP + Orthophosphate + (S)-Methylmalonyl-CoA (R01859, EC 6.4.1.3). Catalysed by propionyl-CoA carboxylase alpha subunit: E4M01_10425; propionyl-CoA carboxylase beta subunit: E4M01_07465.
13. (S)-Methylmalonyl-CoA <=> (R)-Methylmalonyl-CoA. (R)-Methylmalonyl-CoA <=> (S)-Methylmalonyl-CoA (R02765, EC 5.1.99.1). Catalysed by methylmalonyl-CoA/ethylmalonyl-CoA epimerase: mce.
14. (R)-Methylmalonyl-CoA <=> Succinyl-CoA (R00833, EC 5.4.99.2). Catalysed by methylmalonyl-CoA mutase: scpA (E4M01_00550), E4M01_00555.

Dimethylsulfoniopropionate (DMSP) degradation, demethylation pathway, DMSP => methanethiol (module M00990, partly present)
1. S,S-Dimethyl-beta-propiothetin <=> 3-(Methylthio)propanoate. Reaction R10333.
2. 3-(Methylthio)propanoate <=> 3-(Methylthio)propanoyl-CoA. ATP + 3-(Methylthio)propanoate + CoA <=> AMP + Diphosphate + 3-(Methylthio)propanoyl-CoA (R10820, EC 6.2.1.44). Catalysed by 3-(methylthio)propionyl---CoA ligase: E4M01_11055.
3. 3-(Methylthio)propanoyl-CoA <=> 3-(Methylthio)acryloyl-CoA. 3-(Methylthio)propanoyl-CoA + Acceptor <=> 3-(Methylthio)acryloyl-CoA + Reduced acceptor (R11130, EC 1.3.99.41). Catalysed by 3-(methylsulfanyl)propanoyl-CoA dehydrogenase: E4M01_06140, E4M01_06575.
4. 3-(Methylthio)acryloyl-CoA <=> Methanethiol + Acetaldehyde. Reaction R10936.

Further reactions
* Acetyl-CoA <=> Malonyl-CoA. ATP + Acetyl-CoA + HCO3- <=> ADP + Orthophosphate + Malonyl-CoA (R00742, EC 6.4.1.2). Catalysed by acetyl-CoA carboxylase, biotin carboxylase subunit: accC (E4M01_09600); acetyl-CoA carboxylase carboxyl transferase subunit alpha: E4M01_10650; acetyl-CoA carboxylase carboxyl transferase subunit beta: E4M01_00175; acetyl-CoA carboxylase biotin carboxyl carrier protein: accB (E4M01_09595).
* 3-Hydroxypropionyl-CoA <=> Propenoyl-CoA. 3-Hydroxypropionyl-CoA <=> Propenoyl-CoA + H2O (R03045, EC 4.2.1.17). Catalysed by 3-hydroxyacyl-CoA dehydrogenase / enoyl-CoA hydratase / 3-hydroxybutyryl-CoA epimerase: E4M01_00560.
* Crotonoyl-CoA <=> (S)-3-Hydroxybutanoyl-CoA. (S)-3-Hydroxybutanoyl-CoA <=> Crotonoyl-CoA + H2O (R03026, EC 4.2.1.17). Catalysed by 3-hydroxyacyl-CoA dehydrogenase / enoyl-CoA hydratase / 3-hydroxybutyryl-CoA epimerase: E4M01_00560.
* (S)-3-Hydroxybutanoyl-CoA <=> Acetoacetyl-CoA. (S)-3-Hydroxybutanoyl-CoA + NAD+ <=> Acetoacetyl-CoA + NADH + H+ (R01975, EC 1.1.1.35). Catalysed by 3-hydroxyacyl-CoA dehydrogenase / enoyl-CoA hydratase / 3-hydroxybutyryl-CoA epimerase: E4M01_00560.
* Oxaloacetate + Acetyl-CoA <=> Citrate. Citrate + CoA <=> Acetyl-CoA + H2O + Oxaloacetate (R00351, EC 2.3.3.1). Catalysed by citrate synthase: gltA (E4M01_09270).
* Isocitrate <=> Oxalosuccinate. Isocitrate + NADP+ <=> Oxalosuccinate + NADPH + H+ (R01899, EC 1.1.1.42). Catalysed by isocitrate dehydrogenase: E4M01_02830.
* Oxalosuccinate <=> 2-Oxoglutarate. Oxalosuccinate <=> 2-Oxoglutarate + CO2 (R00268, EC 1.1.1.42). Catalysed by isocitrate dehydrogenase: E4M01_02830.
* 2-Oxoglutarate <=> L-Glutamate. L-Glutamate + NADP+ + H2O <=> 2-Oxoglutarate + Ammonia + NADPH + H+ (R00248, EC 1.4.1.13). Catalysed by glutamate synthase (NADPH) large chain: gltB (E4M01_11740); glutamate synthase (NADPH) small chain: E4M01_11745.
* 5-Oxopentanoate <=> Glutarate. 5-Oxopentanoate + NAD+ + H2O <=> Glutarate + NADH + H+ (R02401, EC 1.2.1.20). Catalysed by succinate-semialdehyde dehydrogenase / glutarate-semialdehyde dehydrogenase: E4M01_02900.
* Glutaryl-CoA <=> Crotonoyl-CoA. Glutaryl-CoA + Electron-transferring flavoprotein <=> Crotonoyl-CoA + Reduced electron-transferring flavoprotein + CO2 (R02488, EC 1.3.8.6). Catalysed by glutaryl-CoA dehydrogenase: E4M01_04735.
* Glycine <=> L-Serine. 5,10-Methylenetetrahydrofolate + Glycine + H2O <=> Tetrahydrofolate + L-Serine (R00945, EC 2.1.2.1). Catalysed by glycine hydroxymethyltransferase: E4M01_11715.
* Hydroxypyruvate <=> D-Glycerate. D-Glycerate + NAD+ <=> Hydroxypyruvate + NADH + H+ (R01388, EC 1.1.1.26). Catalysed by glyoxylate reductase: E4M01_04750.
* 2-Phospho-D-glycerate <=> Phosphoenolpyruvate. 2-Phospho-D-glycerate <=> Phosphoenolpyruvate + H2O (R00658, EC 4.2.1.11). Catalysed by enolase 1/2/3: E4M01_09150.
* trans-Cinnamate <=> cis-3-(3-Carboxyethenyl)-3,5-cyclohexadiene-1,2-diol. trans-Cinnamate + Oxygen + NADH + H+ <=> cis-3-(3-Carboxyethenyl)-3,5-cyclohexadiene-1,2-diol + NAD+ (R06783, EC 1.14.12.19). Catalysed by 3-phenylpropionate/trans-cinnamate dioxygenase ferredoxin reductase component: E4M01_00925.
* 2-(1,2-Epoxy-1,2-dihydrophenyl)acetyl-CoA <=> 2-Oxepin-2(3H)-ylideneacetyl-CoA (R09837, EC 5.3.3.18). Catalysed by 2-(1,2-epoxy-1,2-dihydrophenyl)acetyl-CoA isomerase: E4M01_05735.
* 3-Oxo-5,6-dehydrosuberyl-CoA <=> 5-Carboxy-2-pentenoyl-CoA. 3-Oxo-5,6-dehydrosuberyl-CoA + CoA <=> 5-Carboxy-2-pentenoyl-CoA + Acetyl-CoA (R09839, EC 2.3.1.223). Catalysed by 2-(1,2-epoxy-1,2-dihydrophenyl)acetyl-CoA isomerase: E4M01_05735.
* 5-Carboxy-2-pentenoyl-CoA <=> (3S)-3-Hydroxyadipyl-CoA. 5-Carboxy-2-pentenoyl-CoA + H2O <=> (3S)-3-Hydroxyadipyl-CoA (R06942, EC 4.2.1.17). Catalysed by 3-hydroxyacyl-CoA dehydrogenase / enoyl-CoA hydratase / 3-hydroxybutyryl-CoA epimerase: E4M01_00560.
* (3S)-3-Hydroxyadipyl-CoA <=> 3-Oxoadipyl-CoA. (3S)-3-Hydroxyadipyl-CoA + NAD+ <=> 3-Oxoadipyl-CoA + NADH + H+ (R06941, EC 1.1.1.157, 1.1.1.35). Catalysed by 3-hydroxybutyryl-CoA dehydrogenase: E4M01_05110; 3-hydroxyacyl-CoA dehydrogenase / enoyl-CoA hydratase / 3-hydroxybutyryl-CoA epimerase: E4M01_00560.
* 3-Oxoadipyl-CoA <=> Succinyl-CoA. Succinyl-CoA + Acetyl-CoA <=> CoA + 3-Oxoadipyl-CoA (R00829, EC 2.3.1.174). Catalysed by 3-oxoadipyl-CoA thiolase: pcaF (E4M01_02180).
* Acetate <=> Acetyl-CoA. ATP + Acetate + CoA <=> AMP + Diphosphate + Acetyl-CoA (R00235, EC 6.2.1.1). Catalysed by acetyl-CoA synthetase: acs (E4M01_13575).
* 10-Formyltetrahydrofolate <=> 5,10-Methenyltetrahydrofolate. 5,10-Methenyltetrahydrofolate + H2O <=> 10-Formyltetrahydrofolate + H+ (R01655, EC 3.5.4.9). Catalysed by methylenetetrahydrofolate dehydrogenase (NADP+) / methenyltetrahydrofolate cyclohydrolase: E4M01_09675.
* 5,10-Methenyltetrahydrofolate <=> 5,10-Methylenetetrahydrofolate. 5,10-Methylenetetrahydrofolate + NADP+ <=> 5,10-Methenyltetrahydrofolate + NADPH (R01220, EC 1.5.1.5). Catalysed by methylenetetrahydrofolate dehydrogenase (NADP+) / methenyltetrahydrofolate cyclohydrolase: E4M01_09675.
* 5,10-Methylenetetrahydrofolate <=> 5-Methyltetrahydrofolate. 5-Methyltetrahydrofolate + NAD+ <=> 5,10-Methylenetetrahydrofolate + NADH + H+ (R07168, EC 1.5.1.54). Catalysed by methylenetetrahydrofolate reductase (NADH): metF (E4M01_11010).
* (2R)-3-Sulfolactate <=> 3-Sulfopyruvate. (2R)-3-Sulfolactate + NAD+ <=> 3-Sulfopyruvate + NADH + H+ (R07136, EC 1.1.1.37). Catalysed by malate dehydrogenase: mdh.
* L-Aspartate <=> 4-Phospho-L-aspartate. ATP + L-Aspartate <=> ADP + 4-Phospho-L-aspartate (R00480, EC 2.7.2.4). Catalysed by aspartate kinase: E4M01_01980.
* 4-Phospho-L-aspartate <=> L-Aspartate 4-semialdehyde. L-Aspartate 4-semialdehyde + Orthophosphate + NADP+ <=> 4-Phospho-L-aspartate + NADPH + H+ (R02291, EC 1.2.1.11). Catalysed by aspartate-semialdehyde dehydrogenase: E4M01_04790.
* 3-Oxopropanoate <=> Acetyl-CoA. 3-Oxopropanoate + CoA + NAD+ <=> Acetyl-CoA + CO2 + NADH + H+ (R00705, EC 1.2.1.18, 1.2.1.27). Catalysed by malonate-semialdehyde dehydrogenase (acetylating) / methylmalonate-semialdehyde dehydrogenase: E4M01_02015.
* 3-Oxopropanoate <=> Acetyl-CoA. 3-Oxopropanoate + CoA + NADP+ <=> Acetyl-CoA + CO2 + NADPH + H+ (R00706, EC 1.2.1.18). Catalysed by malonate-semialdehyde dehydrogenase (acetylating) / methylmalonate-semialdehyde dehydrogenase: E4M01_02015.
* Sulfite <=> Hydrogen sulfide. Hydrogen sulfide + 3 NADP+ + 3 H2O <=> Sulfite + 3 NADPH + 3 H+ (R00858, EC 1.8.1.2). Catalysed by sulfite reductase (NADPH) flavoprotein alpha-component: E4M01_13820.
* 2-Oxo-2,3-dihydrofuran-5-acetate <=> 3-Oxoadipate. 2-Oxo-2,3-dihydrofuran-5-acetate + H2O <=> 3-Oxoadipate (R02991, EC 3.1.1.24). Catalysed by 3-oxoadipate enol-lactonase: pcaD (E4M01_02160).
* Thiosulfate <=> Sulfate. Thiosulfate + 5 H2O + 8 Ferricytochrome c <=> 2 Sulfate + 8 Ferrocytochrome c + 10 H+ (R10151). Catalysed by L-cysteine S-thiosulfotransferase: E4M01_06090.
* (Z)-But-2-ene-1,2,3-tricarboxylate <=> (2S,3R)-3-Hydroxybutane-1,2,3-tricarboxylate. (2S,3R)-3-Hydroxybutane-1,2,3-tricarboxylate <=> (Z)-But-2-ene-1,2,3-tricarboxylate + H2O (R04425, EC 4.2.1.99). Catalysed by aconitate hydratase A / 2-methylisocitrate dehydratase: acnA.
* Acetate <=> Acetyl-CoA. ATP + Acetate + CoA <=> ADP + Acetyl-CoA + Orthophosphate (R00229, EC 6.2.1.13). Catalysed by acetate---CoA ligase (ADP-forming): E4M01_02200.
* Glycolate <=> Glyoxylate. Glycolate + NAD+ <=> Glyoxylate + NADH + H+ (R00717, EC 1.1.1.26). Catalysed by glyoxylate reductase: E4M01_04750.
* Fumarate + Acetoacetate <=> 4-Fumarylacetoacetate. Acetoacetate + Fumarate <=> 4-Fumarylacetoacetate + H2O (R01364, EC 3.7.1.2). Catalysed by fumarylacetoacetate (FAA) hydrolase: E4M01_03600.
